One subsystem of cl2-2c_transposed_filled_constrained (YahyaFarooqi/AntiGEM), a genome-scale metabolic model of Bacillus subtilis subsp. subtilis str. 168: 3 reactions and 10 genes.
The model file names no subsystems; reactions are grouped by the subsystem or pathway that their identifiers have in BiGG, VMH, KEGG or MetaCyc, so a group may be only a fragment of its pathway.

1. Cytochrome c reductase  menaquinol 7 3 protons
   2 Ferricytochrome c C42H50FeN8O6S2 [cytosol] + H+ [cytosol] + Menaquinol 7 [cytosol] => 2 Ferrocytochrome c C42H50FeN8O6S2 [cytosol] + 3 H+ [extracellular space] + Menaquinone 7 [cytosol]
   Genes: qcrA and qcrB and qcrC

2. Cytochrome c oxidase  He   2, EC 1.9.3.1
   2 Ferrocytochrome c C42H50FeN8O6S2 [cytosol] + 6 H+ [cytosol] + 0.5 O2 [cytosol] => 2 Ferricytochrome c C42H50FeN8O6S2 [cytosol] + H2O [cytosol] + 4 H+ [extracellular space]
   Genes: ctaC and ctaD and ctaE and ctaF

3. NADH dehydrogenase  Menaquinone 7  no proton
   H+ + Menaquinone 7 + NADH => Menaquinol 7 + NAD+  (cytosol)
   Genes: yutJ or ndh or yumB

Genes: qcrA, qcrB, qcrC, ctaC, ctaD, ctaE, ctaF, yutJ, ndh, yumB

Subsystem: Membrane bioenergetics